Cardiolipin Biosynthesis CL(13:0/a-13:0/18:2(9Z,11Z)/25:0) (SMP0196126)

Organism: Homo sapiens
Category: Metabolite Pathway / Metabolic

Summary:
Cardiolipin (CL) is an important component of the inner mitochondrial membrane where it constitutes about 20% of the total lipid composition. It is essential for the optimal function of numerous enzymes that are involved in mitochondrial energy metabolism (Wikipedia). Cardiolipin biosynthesis occurs mainly in the mitochondria, but there also exists an alternative synthesis route for CDP-diacylglycerol that takes place in the endoplasmic reticulum. This second route may supplement this pathway. All membrane-localized enzymes are coloured dark green in the image. First, dihydroxyacetone phosphate (or glycerone phosphate) from glycolysis is used by the cytosolic enzyme glycerol-3-phosphate dehydrogenase [NAD(+)] to synthesize sn-glycerol 3-phosphate. Second, the mitochondrial outer membrane enzyme glycerol-3-phosphate acyltransferase esterifies an acyl-group to the sn-1 position of sn-glycerol 3-phosphate to form 1-acyl-sn-glycerol 3-phosphate (lysophosphatidic acid or LPA). Third, the enzyme 1-acyl-sn-glycerol-3-phosphate acyltransferase converts LPA into phosphatidic acid (PA or 1,2-diacyl-sn-glycerol 3-phosphate) by esterifying an acyl-group to the sn-2 position of the glycerol backbone. PA is then transferred to the inner mitochondrial membrane to continue cardiolipin synthesis. Fourth, magnesium-dependent phosphatidate cytidylyltransferase catalyzes the conversion of PA into CDP-diacylglycerol. Fifth, CDP-diacylglycerol--glycerol-3-phosphate 3-phosphatidyltransferase synthesizes phosphatidylglycerophosphate (PGP). Sixth, phosphatidylglycerophosphatase and protein-tyrosine phosphatase dephosphorylates PGP to form phosphatidylglycerol (PG). Last, cardiolipin synthase catalyzes the synthesis of cardiolipin by transferring a phosphatidyl group from a second CDP-diacylglycerol to PG. It requires a divalent metal cation cofactor.

References:
PMID 16678169, PMID 21173190, PMID 22409430, PMID 18238778, PMID 16460752, PMID 24549054, PMID 7772607, PMID 14702039, PMID 17974005